# Xylene degradation - Corynebacterium glutamicum ATCC 21831
KEGG pathway cgj00622
Organism: Corynebacterium glutamicum ATCC 21831 (Prokaryotes > Bacteria > Actinomycetota > Corynebacterium)
Genes are placed on KEGG's reference pathway by orthology. The organism may not use every step.
Class: Metabolism > Xenobiotics biodegradation and metabolism

[Benzoate degradation, benzoate => catechol / methylbenzoate => methylcatechol (module M00551, complete in this genome)]
1) Benzoate => (1R,6S)-1,6-Dihydroxycyclohexa-2,4-diene-1-carboxylate. Benzoate + NADH + H+ + Oxygen <=> (1R,6S)-1,6-Dihydroxycyclohexa-2,4-diene-1-carboxylate + NAD+ (R05621, EC 1.14.12.10). Catalysed by benzoate/toluate 1,2-dioxygenase subunit alpha: AR0_11510; benzoate/toluate 1,2-dioxygenase subunit beta: AR0_11515; benzoate/toluate 1,2-dioxygenase reductase component: AR0_11520.
2) (1R,6S)-1,6-Dihydroxycyclohexa-2,4-diene-1-carboxylate => Catechol. (1R,6S)-1,6-Dihydroxycyclohexa-2,4-diene-1-carboxylate + NAD+ <=> Catechol + NADH + CO2 + H+ (R00813, EC 1.3.1.25). Catalysed by dihydroxycyclohexadiene carboxylate dehydrogenase: benD (AR0_11525).
3) New starting compound: Toluate => cis-1,2-Dihydroxy-4-methylcyclohexa-3,5-diene-1-carboxylate. Toluate + Oxygen + NADH + H+ <=> cis-1,2-Dihydroxy-4-methylcyclohexa-3,5-diene-1-carboxylate + NAD+ (R05290, EC 1.14.12.-). Catalysed by benzoate/toluate 1,2-dioxygenase subunit alpha: AR0_11510; benzoate/toluate 1,2-dioxygenase subunit beta: AR0_11515; benzoate/toluate 1,2-dioxygenase reductase component: AR0_11520.
4) cis-1,2-Dihydroxy-4-methylcyclohexa-3,5-diene-1-carboxylate => 4-Methylcatechol. cis-1,2-Dihydroxy-4-methylcyclohexa-3,5-diene-1-carboxylate + NAD+ <=> 4-Methylcatechol + CO2 + NADH + H+ (R05292, EC 1.3.1.67). Catalysed by dihydroxycyclohexadiene carboxylate dehydrogenase: benD.
5) New starting compound: o-Toluate => 1,2-Dihydroxy-6-methylcyclohexa-3,5-dienecarboxylate. o-Toluate + Oxygen + NADH + H+ <=> 1,2-Dihydroxy-6-methylcyclohexa-3,5-dienecarboxylate + NAD+ (R05428, EC 1.14.12.-). Catalysed by benzoate/toluate 1,2-dioxygenase subunit alpha: AR0_11510; benzoate/toluate 1,2-dioxygenase subunit beta: AR0_11515; benzoate/toluate 1,2-dioxygenase reductase component: AR0_11520.
6) 1,2-Dihydroxy-6-methylcyclohexa-3,5-dienecarboxylate => 2,3-Dihydroxytoluene. 1,2-Dihydroxy-6-methylcyclohexa-3,5-dienecarboxylate + NAD+ <=> 2,3-Dihydroxytoluene + NADH + CO2 + H+ (R05314, EC 1.3.1.68). Catalysed by dihydroxycyclohexadiene carboxylate dehydrogenase: benD.
7) New starting compound: m-Methylbenzoate => 1,6-Dihydroxy-5-methylcyclohexa-2,4-dienecarboxylate. m-Methylbenzoate + NADH + Oxygen + H+ <=> 1,6-Dihydroxy-5-methylcyclohexa-2,4-dienecarboxylate + NAD+ (R05665, EC 1.14.12.-). Catalysed by benzoate/toluate 1,2-dioxygenase subunit alpha: AR0_11510; benzoate/toluate 1,2-dioxygenase subunit beta: AR0_11515; benzoate/toluate 1,2-dioxygenase reductase component: AR0_11520.
8) 1,6-Dihydroxy-5-methylcyclohexa-2,4-dienecarboxylate => 2,3-Dihydroxytoluene. 1,6-Dihydroxy-5-methylcyclohexa-2,4-dienecarboxylate + NAD+ <=> 2,3-Dihydroxytoluene + CO2 + NADH + H+ (R05309, EC 1.3.1.-). Catalysed by dihydroxycyclohexadiene carboxylate dehydrogenase: benD.

[Further reactions]
4-Methylcatechol => 2-Hydroxy-5-methyl-cis,cis-muconic semialdehyde. 4-Methylcatechol + Oxygen <=> 2-Hydroxy-5-methyl-cis,cis-muconic semialdehyde (R05295, EC 1.13.11.2). Catalysed by catechol 2,3-dioxygenase: AR0_09850.
Toluate => cis-1,2-Dihydroxy-4-methylcyclohexa-3,5-diene-1-carboxylate. Toluate + Oxygen + NADPH + H+ <=> cis-1,2-Dihydroxy-4-methylcyclohexa-3,5-diene-1-carboxylate + NADP+ (R05291, EC 1.14.12.-). Catalysed by benzoate/toluate 1,2-dioxygenase subunit alpha: AR0_11510; benzoate/toluate 1,2-dioxygenase subunit beta: AR0_11515; benzoate/toluate 1,2-dioxygenase reductase component: AR0_11520.
cis-1,2-Dihydroxy-4-methylcyclohexa-3,5-diene-1-carboxylate => 4-Methylcatechol. cis-1,2-Dihydroxy-4-methylcyclohexa-3,5-diene-1-carboxylate + NADP+ <=> 4-Methylcatechol + CO2 + NADPH + H+ (R05293, EC 1.3.1.67). Catalysed by dihydroxycyclohexadiene carboxylate dehydrogenase: benD.
2,3-Dihydroxytoluene => 2-Hydroxy-6-keto-2,4-heptadienoate. 2,3-Dihydroxytoluene + Oxygen <=> 2-Hydroxy-6-keto-2,4-heptadienoate (R04089, EC 1.13.11.2). Catalysed by catechol 2,3-dioxygenase: AR0_09850.

[Compounds on the reference map, across all species]
Pyruvate; Acetyl-CoA; Acetaldehyde; Propanoyl-CoA; Propanal; 2-Hydroxy-2,4-pentadienoate; Toluate; 2,3-Dihydroxytoluene; 4-Hydroxy-2-oxopentanoate; 2-Hydroxy-6-keto-2,4-heptadienoate; p-Cymene; p-Cumic alcohol; 4-Isopropylbenzaldehyde; p-Cumate; cis-2,3-Dihydroxy-2,3-dihydro-p-cumate; 2,3-Dihydroxy-p-cumate; 2-Hydroxy-3-carboxy-6-oxo-7-methylocta-2,4-dienoate; 2-Hydroxy-6-oxo-7-methylocta-2,4-dienoate; 1,6-Dihydroxy-5-methylcyclohexa-2,4-dienecarboxylate; cis-1,2-Dihydroxy-4-methylcyclohexa-3,5-diene-1-carboxylate; 4-Methylcatechol; 1,2-Dihydroxy-6-methylcyclohexa-3,5-dienecarboxylate; p-Xylene; 4-Methylbenzyl alcohol; p-Tolualdehyde; 2-Hydroxy-5-methyl-cis,cis-muconic semialdehyde; 4-Hydroxy-2-oxohexanoic acid; m-Xylene; 3-Methylbenzaldehyde; m-Methylbenzoate; o-Xylene; 2-Methylbenzyl alcohol; 2-Methylbenzaldehyde; o-Toluate; 3-Methylbenzyl alcohol; 2-Hydroxy-5-methyl-cis,cis-muconate; 2-Oxo-5-methyl-cis-muconate; 2-Hydroxy-cis-hex-2,4-dienoate

[Modules complete in this genome]
Benzoate degradation, benzoate => catechol / methylbenzoate => methylcatechol (M00551)

[Related pathways]
Glycolysis / Gluconeogenesis; Citrate cycle (TCA cycle); Toluene degradation; Propanoate metabolism
